Fatty acid oxidation in Homo sapiens (part 5 of 7)
Subsystem of ecModel_batch (SysBioChalmers/EnzymeConstrained_humanModels), a genome-scale metabolic model of Homo sapiens. It holds 976 reactions and 59 genes.

- arachidonyl-CoA + 9 CoA + 5 FAD + 9 H2O + 9 NAD+ → pmet_FAOXC204 in the mitochondria. Beta Oxidation of Long Chain Fatty Acid (arm), encoded by ACADM or ACADS.
- 1.4468e-05 prot_P11310 [extracellular] + pmet_FAOXC204 [mitochondria] → 10 acetyl-CoA [mitochondria] + 5 FADH2 [mitochondria] + 9 H+ [mitochondria] + 9 NADH [mitochondria]. Beta Oxidation of Long Chain Fatty Acid (No1), encoded by ACADM.
- 6.825e-06 prot_P16219 [extracellular] + pmet_FAOXC204 [mitochondria] → 10 acetyl-CoA [mitochondria] + 5 FADH2 [mitochondria] + 9 H+ [mitochondria] + 9 NADH [mitochondria]. Beta Oxidation of Long Chain Fatty Acid (No2), encoded by ACADS.
- 6.825e-06 prot_P16219 [extracellular] + pmet_FAOXC2242046m [mitochondria] → acetyl-CoA [mitochondria] + arachidonyl-CoA [mitochondria] + FADH2 [mitochondria] + H+ [mitochondria] + NADH [mitochondria]. Beta Oxidation of Long Chain Fatty Acid (No2), encoded by ACADS.
- (4Z,7Z,10Z,13Z,16Z)-docosapentaenoyl-CoA + CoA + H2O + NAD+ + O2 → pmet_FAOXC2252053m in the mitochondria. Beta Oxidation of Long Chain Fatty Acid (arm), encoded by ACADM or ACADS.
- 1.4468e-05 prot_P11310 [extracellular] + pmet_FAOXC2252053m [mitochondria] → (5Z,8Z,11Z,14Z,17Z)-eicosapentaenoyl-CoA [mitochondria] + acetyl-CoA [mitochondria] + H+ [mitochondria] + H2O2 [mitochondria] + NADH [mitochondria]. Beta Oxidation of Long Chain Fatty Acid (No1), encoded by ACADM.
- (5Z,8Z,11Z,14Z,17Z)-eicosapentaenoyl-CoA + CoA + H2O + NAD+ → pmet_FAOXC2051843m in the mitochondria. Beta Oxidation of Fatty Acid (arm), encoded by ACADM or ACADS.
- 1.4468e-05 prot_P11310 [extracellular] + pmet_FAOXC2051843m [mitochondria] → (6Z,9Z,12Z,15Z)-octadecatetraenoyl-CoA [mitochondria] + acetyl-CoA [mitochondria] + H+ [mitochondria] + NADH [mitochondria]. Beta Oxidation of Fatty Acid (No1), encoded by ACADM.
- 6.825e-06 prot_P16219 [extracellular] + pmet_FAOXC2051843m [mitochondria] → (6Z,9Z,12Z,15Z)-octadecatetraenoyl-CoA [mitochondria] + acetyl-CoA [mitochondria] + H+ [mitochondria] + NADH [mitochondria]. Beta Oxidation of Fatty Acid (No2), encoded by ACADS.
- 6.825e-06 prot_P16219 [extracellular] + pmet_FAOXC2252053m [mitochondria] → (5Z,8Z,11Z,14Z,17Z)-eicosapentaenoyl-CoA [mitochondria] + acetyl-CoA [mitochondria] + H+ [mitochondria] + H2O2 [mitochondria] + NADH [mitochondria]. Beta Oxidation of Long Chain Fatty Acid (No2), encoded by ACADS.
- (4Z,7Z,10Z,13Z,16Z,19Z)-docosahexaenoyl-CoA + CoA + H2O + NAD+ → pmet_FAOXC226205m in the mitochondria. Beta Oxidation of Long Chain Fatty Acid (arm), encoded by ACADM or ACADS.
- 1.4468e-05 prot_P11310 [extracellular] + pmet_FAOXC226205m [mitochondria] → (5Z,8Z,11Z,14Z,17Z)-eicosapentaenoyl-CoA [mitochondria] + acetyl-CoA [mitochondria] + H+ [mitochondria] + NADH [mitochondria]. Beta Oxidation of Long Chain Fatty Acid (No1), encoded by ACADM.
- 6.825e-06 prot_P16219 [extracellular] + pmet_FAOXC226205m [mitochondria] → (5Z,8Z,11Z,14Z,17Z)-eicosapentaenoyl-CoA [mitochondria] + acetyl-CoA [mitochondria] + H+ [mitochondria] + NADH [mitochondria]. Beta Oxidation of Long Chain Fatty Acid (No2), encoded by ACADS.
- (15Z)-tetracosenoyl-CoA + 3 CoA + 3 H2O + 3 NAD+ + 3 O2 → pmet_FAOXC241181x in the peroxisome. Beta Oxidation of Long Chain Fatty Acid (arm), encoded by (ACAA1 and HSD17B4 and ACOX1) or (ACAA1 and EHHADH and ACOX1).
- 1.4172e-06 prot_Q15067 [extracellular] + 1.4172e-06 prot_P09110 [extracellular] + 1.4172e-06 prot_P51659 [extracellular] + pmet_FAOXC241181x [peroxisome] → 3 acetyl-CoA [peroxisome] + 3 H+ [peroxisome] + 3 H2O2 [peroxisome] + 3 NADH [peroxisome] + oleoyl-CoA [peroxisome]. Beta Oxidation of Long Chain Fatty Acid (No1), encoded by ACAA1 and HSD17B4 and ACOX1.
- 4.5863e-07 prot_Q08426 [extracellular] + 4.5863e-07 prot_Q15067 [extracellular] + 4.5863e-07 prot_P09110 [extracellular] + pmet_FAOXC241181x [peroxisome] → 3 acetyl-CoA [peroxisome] + 3 H+ [peroxisome] + 3 H2O2 [peroxisome] + 3 NADH [peroxisome] + oleoyl-CoA [peroxisome]. Beta Oxidation of Long Chain Fatty Acid (No2), encoded by ACAA1 and EHHADH and ACOX1.
- (9Z,12Z,15Z,18Z)-tetracosatetraenoyl-CoA + CoA + H2O + NAD+ + O2 → pmet_FAOXC2442246x in the peroxisome. Beta Oxidation of Long Chain Fatty Acid (arm), encoded by (ACAA1 and HSD17B4 and ACOX1) or (ACAA1 and EHHADH and ACOX1).
- 1.4172e-06 prot_Q15067 [extracellular] + 1.4172e-06 prot_P09110 [extracellular] + 1.4172e-06 prot_P51659 [extracellular] + pmet_FAOXC2442246x [peroxisome] → acetyl-CoA [peroxisome] + H+ [peroxisome] + H2O2 [peroxisome] + NADH [peroxisome] + (7Z,10Z,13Z,16Z)-docosatetraenoyl-CoA [peroxisome]. Beta Oxidation of Long Chain Fatty Acid (No1), encoded by ACAA1 and HSD17B4 and ACOX1.
- 1.5288e-07 prot_Q08426 [extracellular] + 1.5288e-07 prot_Q15067 [extracellular] + 1.5288e-07 prot_P09110 [extracellular] + pmet_FAOXC2442246x [peroxisome] → acetyl-CoA [peroxisome] + H+ [peroxisome] + H2O2 [peroxisome] + NADH [peroxisome] + (7Z,10Z,13Z,16Z)-docosatetraenoyl-CoA [peroxisome]. Beta Oxidation of Long Chain Fatty Acid (No2), encoded by ACAA1 and EHHADH and ACOX1.
- (9Z,12Z,15Z,18Z,21Z)-tetracosapentaenoyl-CoA + CoA + H2O + NAD+ + O2 → pmet_FAOXC2452253x in the peroxisome. Beta Oxidation of Long Chain Fatty Acid (arm), encoded by (ACAA1 and HSD17B4 and ACOX1) or (ACAA1 and EHHADH and ACOX1).
- 1.4172e-06 prot_Q15067 [extracellular] + 1.4172e-06 prot_P09110 [extracellular] + 1.4172e-06 prot_P51659 [extracellular] + pmet_FAOXC2452253x [peroxisome] → acetyl-CoA [peroxisome] + H+ [peroxisome] + H2O2 [peroxisome] + NADH [peroxisome] + (7Z,10Z,13Z,16Z,19Z)-docosapentaenoyl-CoA [peroxisome]. Beta Oxidation of Long Chain Fatty Acid (No1), encoded by ACAA1 and HSD17B4 and ACOX1.
- 1.5288e-07 prot_Q08426 [extracellular] + 1.5288e-07 prot_Q15067 [extracellular] + 1.5288e-07 prot_P09110 [extracellular] + pmet_FAOXC2452253x [peroxisome] → acetyl-CoA [peroxisome] + H+ [peroxisome] + H2O2 [peroxisome] + NADH [peroxisome] + (7Z,10Z,13Z,16Z,19Z)-docosapentaenoyl-CoA [peroxisome]. Beta Oxidation of Long Chain Fatty Acid (No2), encoded by ACAA1 and EHHADH and ACOX1.
- (6Z,9Z,12Z,15Z,18Z)-tetracosapentaenoyl-CoA + CoA + H2O + NAD+ + O2 → pmet_FAOXC2452256x in the peroxisome. Beta Oxidation of Long Chain Fatty Acid (arm), encoded by (ACAA1 and HSD17B4 and ACOX1) or (ACAA1 and EHHADH and ACOX1).
- 1.4172e-06 prot_Q15067 [extracellular] + 1.4172e-06 prot_P09110 [extracellular] + 1.4172e-06 prot_P51659 [extracellular] + pmet_FAOXC2452256x [peroxisome] → (4Z,7Z,10Z,13Z,16Z)-docosapentaenoyl-CoA [peroxisome] + acetyl-CoA [peroxisome] + H+ [peroxisome] + H2O2 [peroxisome] + NADH [peroxisome]. Beta Oxidation of Long Chain Fatty Acid (No1), encoded by ACAA1 and HSD17B4 and ACOX1.
- (4Z,7Z,10Z,13Z,16Z)-docosapentaenoyl-CoA + CoA + H2O + NAD+ + O2 → pmet_FAOXC2252053x in the peroxisome. Beta Oxidation of Long Chain Fatty Acid (arm), encoded by (ACAA1 and HSD17B4 and ACOX1) or (ACAA1 and EHHADH and ACOX1).
- 1.4172e-06 prot_Q15067 [extracellular] + 1.4172e-06 prot_P09110 [extracellular] + 1.4172e-06 prot_P51659 [extracellular] + pmet_FAOXC2252053x [peroxisome] → acetyl-CoA [peroxisome] + H+ [peroxisome] + H2O2 [peroxisome] + NADH [peroxisome] + (5Z,8Z,11Z,14Z,17Z)-eicosapentaenoyl-CoA [peroxisome]. Beta Oxidation of Long Chain Fatty Acid (No1), encoded by ACAA1 and HSD17B4 and ACOX1.
- CoA + H2O + NAD+ + (5Z,8Z,11Z,14Z,17Z)-eicosapentaenoyl-CoA → pmet_FAOXC2051843x in the peroxisome. Beta Oxidation of Long Chain Fatty Acid (arm), encoded by (ACAA1 and EHHADH and ACOX1) or (ACAA1 and HSD17B4 and ACOX1).
- 1.5288e-07 prot_Q08426 [extracellular] + 1.5288e-07 prot_Q15067 [extracellular] + 1.5288e-07 prot_P09110 [extracellular] + pmet_FAOXC2051843x [peroxisome] → acetyl-CoA [peroxisome] + H+ [peroxisome] + NADH [peroxisome] + (6Z,9Z,12Z,15Z)-octadecatetraenoyl-CoA [peroxisome]. Beta Oxidation of Long Chain Fatty Acid (No1), encoded by ACAA1 and EHHADH and ACOX1.
- 5 CoA + 5 H2O + 5 NAD+ + O2 + (6Z,9Z,12Z,15Z)-octadecatetraenoyl-CoA → pmet_FAOXC18480x in the peroxisome. Beta Oxidation of Long Chain Fatty Acid (arm), encoded by (ACAA1 and HSD17B4 and ACOX1) or (ACAA1 and EHHADH and ACOX1).
- 1.4172e-06 prot_Q15067 [extracellular] + 1.4172e-06 prot_P09110 [extracellular] + 1.4172e-06 prot_P51659 [extracellular] + pmet_FAOXC18480x [peroxisome] → 5 acetyl-CoA [peroxisome] + 5 H+ [peroxisome] + H2O2 [peroxisome] + 5 NADH [peroxisome] + octanoyl-CoA [peroxisome]. Beta Oxidation of Long Chain Fatty Acid (No1), encoded by ACAA1 and HSD17B4 and ACOX1.
- 7.6439e-07 prot_Q08426 [extracellular] + 7.6439e-07 prot_Q15067 [extracellular] + 7.6439e-07 prot_P09110 [extracellular] + pmet_FAOXC18480x [peroxisome] → 5 acetyl-CoA [peroxisome] + 5 H+ [peroxisome] + H2O2 [peroxisome] + 5 NADH [peroxisome] + octanoyl-CoA [peroxisome]. Beta Oxidation of Long Chain Fatty Acid (No2), encoded by ACAA1 and EHHADH and ACOX1.
- CoA [peroxisome] + H2O [peroxisome] + NAD+ [peroxisome] + O2 [peroxisome] + (6Z,9Z,12Z,15Z)-octadecatetraenoyl-CoA [peroxisome] + 1.5288e-07 prot_Q08426 [extracellular] + 1.5288e-07 prot_Q15067 [extracellular] + 1.5288e-07 prot_P09110 [extracellular] + 1.5288e-07 prot_P51659 [extracellular] → acetyl-CoA [peroxisome] + H+ [peroxisome] + H2O2 [peroxisome] + NADH [peroxisome] + 4,7,10,13-Hexadecatetraenoyl Coenzyme A [peroxisome]. Fatty Acid Beta Oxidation (C18:4->C16:4), Peroxisomal (No1), encoded by ACAA1 and EHHADH and HSD17B4 and ACOX1.
- O2 [peroxisome] + 4,7,10,13-Hexadecatetraenoyl Coenzyme A [peroxisome] + 12.8601 prot_Q15067 [extracellular] → H2O2 [peroxisome] + 2,4,7,10,13-Hexadecapentaenoyl Coenzyme A [peroxisome]. Fatty Acid Beta Oxidation (C16:4->C16:5), Peroxisomal (No1), encoded by ACOX1.
- H+ [peroxisome] + NADPH [peroxisome] + 2,4,7,10,13-Hexadecapentaenoyl Coenzyme A [peroxisome] + 2.924e-05 prot_Q9NUI1 [extracellular] → NADP+ [peroxisome] + 3,7,10,13-Hexadecatetraenoyl Coenzyme A [peroxisome]. Fatty Acid Beta Oxidation (C16:5->C16:4), Peroxisomal (No1), encoded by DECR2.
- 3,7,10,13-Hexadecatetraenoyl Coenzyme A → pmet_FAOXC164x in the peroxisome. Isomerization (C16:4), Peroxisomal (arm), encoded by EHHADH or ECI2.
- 1.5288e-07 prot_Q08426 [extracellular] + pmet_FAOXC164x [peroxisome] → 2,7,10,13-Hexadecatetraenoyl Coenzyme A [peroxisome]. Isomerization (C16:4), Peroxisomal (No1), encoded by EHHADH.
- CoA [peroxisome] + H2O [peroxisome] + NAD+ [peroxisome] + 2,7,10,13-Hexadecatetraenoyl Coenzyme A [peroxisome] + 1.5288e-07 prot_Q08426 [extracellular] + 1.5288e-07 prot_P09110 [extracellular] + 1.5288e-07 prot_P51659 [extracellular] → acetyl-CoA [peroxisome] + H+ [peroxisome] + NADH [peroxisome] + 5,8,11-Tetradecatrienoyl Coenzyme A [peroxisome]. Fatty Acid Beta Oxidation (C16:4->C14:3), Peroxisomal (No1), encoded by ACAA1 and EHHADH and HSD17B4.
- CoA [peroxisome] + H2O [peroxisome] + NAD+ [peroxisome] + O2 [peroxisome] + 5,8,11-Tetradecatrienoyl Coenzyme A [peroxisome] + 1.5288e-07 prot_Q08426 [extracellular] + 1.5288e-07 prot_Q15067 [extracellular] + 1.5288e-07 prot_P09110 [extracellular] + 1.5288e-07 prot_P51659 [extracellular] → acetyl-CoA [peroxisome] + H+ [peroxisome] + H2O2 [peroxisome] + NADH [peroxisome] + 3,6,9-Dodecatrienoyl Coenzyme A [peroxisome]. Fatty Acid Beta Oxidation (C14:3->C12:3), Peroxisomal (No1), encoded by ACAA1 and EHHADH and HSD17B4 and ACOX1.
- 3,6,9-Dodecatrienoyl Coenzyme A → pmet_FAOXC123x in the peroxisome. Isomerization (C12:3), Peroxisomal (arm), encoded by EHHADH or ECI2.
- 1.5288e-07 prot_Q08426 [extracellular] + pmet_FAOXC123x [peroxisome] → 2,6,9-Dodecatrienoyl Coenzyme A [peroxisome]. Isomerization (C12:3), Peroxisomal (No1), encoded by EHHADH.
- CoA [peroxisome] + H2O [peroxisome] + NAD+ [peroxisome] + 2,6,9-Dodecatrienoyl Coenzyme A [peroxisome] + 1.5288e-07 prot_Q08426 [extracellular] + 1.5288e-07 prot_P09110 [extracellular] + 1.5288e-07 prot_P51659 [extracellular] → acetyl-CoA [peroxisome] + H+ [peroxisome] + NADH [peroxisome] + 4,7-Decadienoyl Coenzyme A [peroxisome]. Fatty Acid Beta Oxidation (C12:3->C10:2), Peroxisomal (No1), encoded by ACAA1 and EHHADH and HSD17B4.
- O2 [peroxisome] + 4,7-Decadienoyl Coenzyme A [peroxisome] + 12.8601 prot_Q15067 [extracellular] → H2O2 [peroxisome] + 2,4,7-Decatrienoyl Coenzyme A [peroxisome]. Fatty Acid Beta Oxidation (C10:2->C10:3), Peroxisomal (No1), encoded by ACOX1.
- H+ [peroxisome] + NADPH [peroxisome] + 2,4,7-Decatrienoyl Coenzyme A [peroxisome] + 2.924e-05 prot_Q9NUI1 [extracellular] → NADP+ [peroxisome] + 3,7-Decadienoyl Coenzyme A [peroxisome]. Fatty Acid Beta Oxidation (C10:3->C10:2), Peroxisomal (No1), encoded by DECR2.
- 3,7-Decadienoyl Coenzyme A → pmet_FAOXC102x in the peroxisome. Isomerization (C10:2), Peroxisomal (arm), encoded by EHHADH or ECI2.
- 1.5288e-07 prot_Q08426 [extracellular] + pmet_FAOXC102x [peroxisome] → 2,7-Decadienoyl Coenzyme A [peroxisome]. Isomerization (C10:2), Peroxisomal (No1), encoded by EHHADH.
- CoA [peroxisome] + H2O [peroxisome] + NAD+ [peroxisome] + 2,7-Decadienoyl Coenzyme A [peroxisome] + 1.5288e-07 prot_Q08426 [extracellular] + 1.5288e-07 prot_P09110 [extracellular] + 1.5288e-07 prot_P51659 [extracellular] → acetyl-CoA [peroxisome] + H+ [peroxisome] + NADH [peroxisome] + 5-Octenoyl Coenzyme A [peroxisome]. Fatty Acid Beta Oxidation (C10:2->C8:1), Peroxisomal (No1), encoded by ACAA1 and EHHADH and HSD17B4.
- CoA [peroxisome] + H2O [peroxisome] + NAD+ [peroxisome] + O2 [peroxisome] + 5-Octenoyl Coenzyme A [peroxisome] + 1.5288e-07 prot_Q08426 [extracellular] + 1.5288e-07 prot_Q15067 [extracellular] + 1.5288e-07 prot_P09110 [extracellular] + 1.5288e-07 prot_P51659 [extracellular] → acetyl-CoA [peroxisome] + H+ [peroxisome] + H2O2 [peroxisome] + NADH [peroxisome] + 3-Hexenoyl Coenzyme A [peroxisome]. Fatty Acid Beta Oxidation (C8:1->C6:1), Peroxisomal (No1), encoded by ACAA1 and EHHADH and HSD17B4 and ACOX1.
- 3-Hexenoyl Coenzyme A → pmet_FAOXC61x in the peroxisome. Isomerization (C6:1), Peroxisomal (arm), encoded by EHHADH or ECI2.
- 1.5288e-07 prot_Q08426 [extracellular] + pmet_FAOXC61x [peroxisome] → (2E)-hexenoyl-CoA [peroxisome]. Isomerization (C6:1), Peroxisomal (No1), encoded by EHHADH.
- (2E)-hexenoyl-CoA [peroxisome] + CoA [peroxisome] + H2O [peroxisome] + NAD+ [peroxisome] + 1.5288e-07 prot_Q08426 [extracellular] + 1.5288e-07 prot_P09110 [extracellular] + 1.5288e-07 prot_P51659 [extracellular] → acetyl-CoA [peroxisome] + butyryl-CoA [peroxisome] + H+ [peroxisome] + NADH [peroxisome]. Fatty Acid Beta Oxidation (C6:1->C4:0), Peroxisomal (No1), encoded by ACAA1 and EHHADH and HSD17B4.
- 1.0175e-05 prot_O75521 [extracellular] + pmet_FAOXC61x [peroxisome] → (2E)-hexenoyl-CoA [peroxisome]. Isomerization (C6:1), Peroxisomal (No2), encoded by ECI2.
- 1.0175e-05 prot_O75521 [extracellular] + pmet_FAOXC102x [peroxisome] → 2,7-Decadienoyl Coenzyme A [peroxisome]. Isomerization (C10:2), Peroxisomal (No2), encoded by ECI2.
- 1.0175e-05 prot_O75521 [extracellular] + pmet_FAOXC123x [peroxisome] → 2,6,9-Dodecatrienoyl Coenzyme A [peroxisome]. Isomerization (C12:3), Peroxisomal (No2), encoded by ECI2.
- 1.0175e-05 prot_O75521 [extracellular] + pmet_FAOXC164x [peroxisome] → 2,7,10,13-Hexadecatetraenoyl Coenzyme A [peroxisome]. Isomerization (C16:4), Peroxisomal (No2), encoded by ECI2.
- 1.4172e-06 prot_Q15067 [extracellular] + 1.4172e-06 prot_P09110 [extracellular] + 1.4172e-06 prot_P51659 [extracellular] + pmet_FAOXC2051843x [peroxisome] → acetyl-CoA [peroxisome] + H+ [peroxisome] + NADH [peroxisome] + (6Z,9Z,12Z,15Z)-octadecatetraenoyl-CoA [peroxisome]. Beta Oxidation of Long Chain Fatty Acid (No2), encoded by ACAA1 and HSD17B4 and ACOX1.
- 1.5288e-07 prot_Q08426 [extracellular] + 1.5288e-07 prot_Q15067 [extracellular] + 1.5288e-07 prot_P09110 [extracellular] + pmet_FAOXC2252053x [peroxisome] → acetyl-CoA [peroxisome] + H+ [peroxisome] + H2O2 [peroxisome] + NADH [peroxisome] + (5Z,8Z,11Z,14Z,17Z)-eicosapentaenoyl-CoA [peroxisome]. Beta Oxidation of Long Chain Fatty Acid (No2), encoded by ACAA1 and EHHADH and ACOX1.
- (4Z,7Z,10Z,13Z,16Z)-docosapentaenoyl-CoA [peroxisome] + O2 [peroxisome] + 12.8601 prot_Q15067 [extracellular] → H2O2 [peroxisome] + 2,4,7,10,13,16-Docosahexenoyl Coenzyme A [peroxisome]. Fatty Acid Beta Oxidation (C22:5->C22:6), Peroxisomal (No1), encoded by ACOX1.
- H+ [peroxisome] + NADPH [peroxisome] + 2,4,7,10,13,16-Docosahexenoyl Coenzyme A [peroxisome] + 2.924e-05 prot_Q9NUI1 [extracellular] → NADP+ [peroxisome] + 3,7,10,13,16-Docosapentenoyl Coenzyme A [peroxisome]. Fatty Acid Beta Oxidation (C22:6->C22:5), Peroxisomal (No1), encoded by DECR2.
- 3,7,10,13,16-Docosapentenoyl Coenzyme A → pmet_FAOXC225x in the peroxisome. Isomerization (C22:5), Peroxisomal (arm), encoded by EHHADH or ECI2.
- 1.5288e-07 prot_Q08426 [extracellular] + pmet_FAOXC225x [peroxisome] → 2,7,10,13,16-Docosapentenoyl Coenzyme A [peroxisome]. Isomerization (C22:5), Peroxisomal (No1), encoded by EHHADH.
- CoA [peroxisome] + H2O [peroxisome] + NAD+ [peroxisome] + 2,7,10,13,16-Docosapentenoyl Coenzyme A [peroxisome] + 1.5288e-07 prot_Q08426 [extracellular] + 1.5288e-07 prot_P09110 [extracellular] + 1.5288e-07 prot_P51659 [extracellular] → acetyl-CoA [peroxisome] + H+ [peroxisome] + NADH [peroxisome] + 5,8,11,14-Eicosatetraenoyl Coenzyme A [peroxisome]. Fatty Acid Beta Oxidation (C22:5->C20:4), Peroxisomal (No1), encoded by ACAA1 and EHHADH and HSD17B4.
- O2 [peroxisome] + 5,8,11,14-Eicosatetraenoyl Coenzyme A [peroxisome] + 12.8601 prot_Q15067 [extracellular] → H2O2 [peroxisome] + 2,5,8,11,14-Eicosapentaenoyl Coenzyme A [peroxisome]. Fatty Acid Beta Oxidation (C20:4->C20:5), Peroxisomal (No1), encoded by ACOX1.
- CoA [peroxisome] + H2O [peroxisome] + NAD+ [peroxisome] + 2,5,8,11,14-Eicosapentaenoyl Coenzyme A [peroxisome] + 1.5288e-07 prot_Q08426 [extracellular] + 1.5288e-07 prot_P09110 [extracellular] + 1.5288e-07 prot_P51659 [extracellular] → acetyl-CoA [peroxisome] + H+ [peroxisome] + NADH [peroxisome] + 3,6,9,12-Octadecatetraenoyl Coenzyme A [peroxisome]. Fatty Acid Beta Oxidation (C20:5->C18:4), Peroxisomal (No1), encoded by ACAA1 and EHHADH and HSD17B4.
- 3,6,9,12-Octadecatetraenoyl Coenzyme A → pmet_FAOXC184x in the peroxisome. Isomerization (C18:4), Peroxisomal (arm), encoded by EHHADH or ECI2.
- 1.5288e-07 prot_Q08426 [extracellular] + pmet_FAOXC184x [peroxisome] → 2,6,9,12-Octadecatetraenoyl Coenzyme A [peroxisome]. Isomerization (C18:4), Peroxisomal (No1), encoded by EHHADH.
- CoA [peroxisome] + H2O [peroxisome] + NAD+ [peroxisome] + 2,6,9,12-Octadecatetraenoyl Coenzyme A [peroxisome] + 1.5288e-07 prot_Q08426 [extracellular] + 1.5288e-07 prot_P09110 [extracellular] + 1.5288e-07 prot_P51659 [extracellular] → acetyl-CoA [peroxisome] + H+ [peroxisome] + NADH [peroxisome] + 4,7,10-Hexadecatrienoyl Coenzyme A [peroxisome]. Fatty Acid Beta Oxidation (C18:4->C16:3), Peroxisomal (No1), encoded by ACAA1 and EHHADH and HSD17B4.
- O2 [peroxisome] + 4,7,10-Hexadecatrienoyl Coenzyme A [peroxisome] + 12.8601 prot_Q15067 [extracellular] → H2O2 [peroxisome] + 2,4,7,10-Hexadecatetraenoyl Coenzyme A [peroxisome]. Fatty Acid Beta Oxidation (C16:3->C16:4), Peroxisomal (No1), encoded by ACOX1.
- H+ [peroxisome] + NADPH [peroxisome] + 2,4,7,10-Hexadecatetraenoyl Coenzyme A [peroxisome] + 2.924e-05 prot_Q9NUI1 [extracellular] → NADP+ [peroxisome] + 3,7,10-Hexadecatrienoyl Coenzyme A [peroxisome]. Fatty Acid Beta Oxidation (C16:4->C16:3), Peroxisomal (No1), encoded by DECR2.
- 3,7,10-Hexadecatrienoyl Coenzyme A → pmet_FAOXC163x in the peroxisome. Isomerization (C16:3), Peroxisomal (arm), encoded by EHHADH or ECI2.
- 1.5288e-07 prot_Q08426 [extracellular] + pmet_FAOXC163x [peroxisome] → 2,7,10-Hexadecatrienoyl Coenzyme A [peroxisome]. Isomerization (C16:3), Peroxisomal (No1), encoded by EHHADH.
- CoA [peroxisome] + H2O [peroxisome] + NAD+ [peroxisome] + 2,7,10-Hexadecatrienoyl Coenzyme A [peroxisome] + 1.5288e-07 prot_Q08426 [extracellular] + 1.5288e-07 prot_P09110 [extracellular] + 1.5288e-07 prot_P51659 [extracellular] → acetyl-CoA [peroxisome] + H+ [peroxisome] + NADH [peroxisome] + 5,8-Tetradecadienoyl Coenzyme A [peroxisome]. Fatty Acid Beta Oxidation (C16:3->C14:2), Peroxisomal (No1), encoded by ACAA1 and EHHADH and HSD17B4.
- CoA [peroxisome] + H2O [peroxisome] + NAD+ [peroxisome] + O2 [peroxisome] + 5,8-Tetradecadienoyl Coenzyme A [peroxisome] + 1.5288e-07 prot_Q08426 [extracellular] + 1.5288e-07 prot_Q15067 [extracellular] + 1.5288e-07 prot_P09110 [extracellular] + 1.5288e-07 prot_P51659 [extracellular] → acetyl-CoA [peroxisome] + H+ [peroxisome] + H2O2 [peroxisome] + NADH [peroxisome] + 3,6-Dodecadienoyl Coenzyme A [peroxisome]. Fatty Acid Beta Oxidation (C14:2->C12:2), Peroxisomal (No1), encoded by ACAA1 and EHHADH and HSD17B4 and ACOX1.
- 3,6-Dodecadienoyl Coenzyme A → pmet_FAOXC122x in the peroxisome. Isomerization (C12:2), Peroxisomal (arm), encoded by EHHADH or ECI2.
- 1.5288e-07 prot_Q08426 [extracellular] + pmet_FAOXC122x [peroxisome] → 2,6-Dodecadienoyl Coenzyme A [peroxisome]. Isomerization (C12:2), Peroxisomal (No1), encoded by EHHADH.
- CoA [peroxisome] + H2O [peroxisome] + NAD+ [peroxisome] + 2,6-Dodecadienoyl Coenzyme A [peroxisome] + 1.5288e-07 prot_Q08426 [extracellular] + 1.5288e-07 prot_P09110 [extracellular] + 1.5288e-07 prot_P51659 [extracellular] → 4-cis-decenoyl-CoA [peroxisome] + acetyl-CoA [peroxisome] + H+ [peroxisome] + NADH [peroxisome]. Fatty Acid Beta Oxidation (C12:2->C10:1), Peroxisomal (No1), encoded by ACAA1 and EHHADH and HSD17B4.
- 4-cis-decenoyl-CoA + FAD → pmet_RE1519X in the peroxisome. RE1519X (arm), encoded by ACOX3 or ACOX1.
- 12.8601 prot_O15254 [extracellular] + pmet_RE1519X [peroxisome] → 2-trans-4-cis-decadienoyl-CoA [peroxisome] + FADH2 [peroxisome]. RE1519X (No1), encoded by ACOX3.
- 2-trans-4-cis-decadienoyl-CoA [peroxisome] + H+ [peroxisome] + NADPH [peroxisome] + 2.924e-05 prot_Q9NUI1 [extracellular] → NADP+ [peroxisome] + trans-3-decenoyl-CoA [peroxisome]. Fatty Acid Beta Oxidation (C10:2->C10:1), Peroxisomal (No1), encoded by DECR2.
- 12.8601 prot_Q15067 [extracellular] + pmet_RE1519X [peroxisome] → 2-trans-4-cis-decadienoyl-CoA [peroxisome] + FADH2 [peroxisome]. RE1519X (No2), encoded by ACOX1.
- 4-cis-decenoyl-CoA [peroxisome] + O2 [peroxisome] + 12.8601 prot_Q15067 [extracellular] → 2-trans-4-cis-decadienoyl-CoA [peroxisome] + H2O2 [peroxisome]. Fatty Acid Beta Oxidation (C10:1->C10:2), Peroxisomal (No1), encoded by ACOX1.
- 1.0175e-05 prot_O75521 [extracellular] + pmet_FAOXC122x [peroxisome] → 2,6-Dodecadienoyl Coenzyme A [peroxisome]. Isomerization (C12:2), Peroxisomal (No2), encoded by ECI2.
- 1.0175e-05 prot_O75521 [extracellular] + pmet_FAOXC163x [peroxisome] → 2,7,10-Hexadecatrienoyl Coenzyme A [peroxisome]. Isomerization (C16:3), Peroxisomal (No2), encoded by ECI2.
- 1.0175e-05 prot_O75521 [extracellular] + pmet_FAOXC184x [peroxisome] → 2,6,9,12-Octadecatetraenoyl Coenzyme A [peroxisome]. Isomerization (C18:4), Peroxisomal (No2), encoded by ECI2.
- 1.0175e-05 prot_O75521 [extracellular] + pmet_FAOXC225x [peroxisome] → 2,7,10,13,16-Docosapentenoyl Coenzyme A [peroxisome]. Isomerization (C22:5), Peroxisomal (No2), encoded by ECI2.
- 1.5288e-07 prot_Q08426 [extracellular] + 1.5288e-07 prot_Q15067 [extracellular] + 1.5288e-07 prot_P09110 [extracellular] + pmet_FAOXC2452256x [peroxisome] → (4Z,7Z,10Z,13Z,16Z)-docosapentaenoyl-CoA [peroxisome] + acetyl-CoA [peroxisome] + H+ [peroxisome] + H2O2 [peroxisome] + NADH [peroxisome]. Beta Oxidation of Long Chain Fatty Acid (No2), encoded by ACAA1 and EHHADH and ACOX1.
- (6Z,9Z,12Z,15Z,18Z,21Z)-tetracosahexaenoyl-CoA + CoA + H2O + NAD+ + O2 → pmet_FAOXC246226x in the peroxisome. Beta Oxidation of Long Chain Fatty Acid (arm), encoded by (ACAA1 and HSD17B4 and ACOX1) or (ACAA1 and EHHADH and ACOX1).
- 1.4172e-06 prot_Q15067 [extracellular] + 1.4172e-06 prot_P09110 [extracellular] + 1.4172e-06 prot_P51659 [extracellular] + pmet_FAOXC246226x [peroxisome] → (4Z,7Z,10Z,13Z,16Z,19Z)-docosahexaenoyl-CoA [peroxisome] + acetyl-CoA [peroxisome] + H+ [peroxisome] + H2O2 [peroxisome] + NADH [peroxisome]. Beta Oxidation of Long Chain Fatty Acid (No1), encoded by ACAA1 and HSD17B4 and ACOX1.
- (4Z,7Z,10Z,13Z,16Z,19Z)-docosahexaenoyl-CoA + CoA + H2O + NAD+ → pmet_FAOXC226205x in the peroxisome. Beta Oxidation of Long Chain Fatty Acid (arm), encoded by (ACAA1 and HSD17B4 and ACOX1) or (ACAA1 and EHHADH and ACOX1).
- 1.4172e-06 prot_Q15067 [extracellular] + 1.4172e-06 prot_P09110 [extracellular] + 1.4172e-06 prot_P51659 [extracellular] + pmet_FAOXC226205x [peroxisome] → acetyl-CoA [peroxisome] + H+ [peroxisome] + NADH [peroxisome] + (5Z,8Z,11Z,14Z,17Z)-eicosapentaenoyl-CoA [peroxisome]. Beta Oxidation of Long Chain Fatty Acid (No1), encoded by ACAA1 and HSD17B4 and ACOX1.
- 1.5288e-07 prot_Q08426 [extracellular] + 1.5288e-07 prot_Q15067 [extracellular] + 1.5288e-07 prot_P09110 [extracellular] + pmet_FAOXC226205x [peroxisome] → acetyl-CoA [peroxisome] + H+ [peroxisome] + NADH [peroxisome] + (5Z,8Z,11Z,14Z,17Z)-eicosapentaenoyl-CoA [peroxisome]. Beta Oxidation of Long Chain Fatty Acid (No2), encoded by ACAA1 and EHHADH and ACOX1.
- 1.5288e-07 prot_Q08426 [extracellular] + 1.5288e-07 prot_Q15067 [extracellular] + 1.5288e-07 prot_P09110 [extracellular] + pmet_FAOXC246226x [peroxisome] → (4Z,7Z,10Z,13Z,16Z,19Z)-docosahexaenoyl-CoA [peroxisome] + acetyl-CoA [peroxisome] + H+ [peroxisome] + H2O2 [peroxisome] + NADH [peroxisome]. Beta Oxidation of Long Chain Fatty Acid (No2), encoded by ACAA1 and EHHADH and ACOX1.
- CoA + H2O + hexacosanoyl-CoA + NAD+ + O2 → pmet_FAOXC260240x in the peroxisome. Beta Oxidation of Long Chain Fatty Acid (arm), encoded by (ACAA1 and HSD17B4 and ACOX1) or (ACAA1 and EHHADH and ACOX1).
- 1.4172e-06 prot_Q15067 [extracellular] + 1.4172e-06 prot_P09110 [extracellular] + 1.4172e-06 prot_P51659 [extracellular] + pmet_FAOXC260240x [peroxisome] → acetyl-CoA [peroxisome] + H+ [peroxisome] + H2O2 [peroxisome] + NADH [peroxisome] + tetracosanoyl-CoA [peroxisome]. Beta Oxidation of Long Chain Fatty Acid (No1), encoded by ACAA1 and HSD17B4 and ACOX1.
- 2 CoA + 2 H2O + 2 NAD+ + 2 O2 + tetracosanoyl-CoA → pmet_FAOXC240200x in the peroxisome. Beta Oxidation of Long Chain Fatty Acid (arm), encoded by (ACAA1 and HSD17B4 and ACOX1) or (ACAA1 and EHHADH and ACOX1).
- 1.4172e-06 prot_Q15067 [extracellular] + 1.4172e-06 prot_P09110 [extracellular] + 1.4172e-06 prot_P51659 [extracellular] + pmet_FAOXC240200x [peroxisome] → 2 acetyl-CoA [peroxisome] + eicosanoyl-CoA [peroxisome] + 2 H+ [peroxisome] + 2 H2O2 [peroxisome] + 2 NADH [peroxisome]. Beta Oxidation of Long Chain Fatty Acid (No1), encoded by ACAA1 and HSD17B4 and ACOX1.
- CoA + eicosanoyl-CoA + H2O + NAD+ + O2 → pmet_FAOXC200180x in the peroxisome. Beta Oxidation of Long Chain Fatty Acid (arm), encoded by (ACAA1 and HSD17B4 and ACOX1) or (ACAA1 and EHHADH and ACOX1).
- 1.4172e-06 prot_Q15067 [extracellular] + 1.4172e-06 prot_P09110 [extracellular] + 1.4172e-06 prot_P51659 [extracellular] + pmet_FAOXC200180x [peroxisome] → acetyl-CoA [peroxisome] + H+ [peroxisome] + H2O2 [peroxisome] + NADH [peroxisome] + stearoyl-CoA [peroxisome]. Beta Oxidation of Long Chain Fatty Acid (No1), encoded by ACAA1 and HSD17B4 and ACOX1.
- CoA + H2O + NAD+ + O2 + stearoyl-CoA → pmet_FAOXC180x in the peroxisome. Beta Oxidation of Long Chain Fatty Acid (arm), encoded by (ACAA1 and HSD17B4 and ACOX1) or (ACAA1 and EHHADH and ACOX1).
- 1.4172e-06 prot_Q15067 [extracellular] + 1.4172e-06 prot_P09110 [extracellular] + 1.4172e-06 prot_P51659 [extracellular] + pmet_FAOXC180x [peroxisome] → acetyl-CoA [peroxisome] + H+ [peroxisome] + H2O2 [peroxisome] + NADH [peroxisome] + palmitoyl-CoA [peroxisome]. Beta Oxidation of Long Chain Fatty Acid (No1), encoded by ACAA1 and HSD17B4 and ACOX1.
- 1.5288e-07 prot_Q08426 [extracellular] + 1.5288e-07 prot_Q15067 [extracellular] + 1.5288e-07 prot_P09110 [extracellular] + pmet_FAOXC180x [peroxisome] → acetyl-CoA [peroxisome] + H+ [peroxisome] + H2O2 [peroxisome] + NADH [peroxisome] + palmitoyl-CoA [peroxisome]. Beta Oxidation of Long Chain Fatty Acid (No2), encoded by ACAA1 and EHHADH and ACOX1.
- 1.5288e-07 prot_Q08426 [extracellular] + 1.5288e-07 prot_Q15067 [extracellular] + 1.5288e-07 prot_P09110 [extracellular] + pmet_FAOXC200180x [peroxisome] → acetyl-CoA [peroxisome] + H+ [peroxisome] + H2O2 [peroxisome] + NADH [peroxisome] + stearoyl-CoA [peroxisome]. Beta Oxidation of Long Chain Fatty Acid (No2), encoded by ACAA1 and EHHADH and ACOX1.
- 3.0575e-07 prot_Q08426 [extracellular] + 3.0575e-07 prot_Q15067 [extracellular] + 3.0575e-07 prot_P09110 [extracellular] + pmet_FAOXC240200x [peroxisome] → 2 acetyl-CoA [peroxisome] + eicosanoyl-CoA [peroxisome] + 2 H+ [peroxisome] + 2 H2O2 [peroxisome] + 2 NADH [peroxisome]. Beta Oxidation of Long Chain Fatty Acid (No2), encoded by ACAA1 and EHHADH and ACOX1.
- CoA [peroxisome] + H2O [peroxisome] + NAD+ [peroxisome] + O2 [peroxisome] + tetracosanoyl-CoA [peroxisome] + 1.5288e-07 prot_Q08426 [extracellular] + 1.5288e-07 prot_Q15067 [extracellular] + 1.5288e-07 prot_P09110 [extracellular] + 1.5288e-07 prot_P51659 [extracellular] → acetyl-CoA [peroxisome] + docosanoyl-CoA [peroxisome] + H+ [peroxisome] + H2O2 [peroxisome] + NADH [peroxisome]. Fatty Acid Beta Oxidation (C24->C22), Peroxisomal (No1), encoded by ACAA1 and EHHADH and HSD17B4 and ACOX1.
- CoA [peroxisome] + docosanoyl-CoA [peroxisome] + H2O [peroxisome] + NAD+ [peroxisome] + O2 [peroxisome] + 1.5288e-07 prot_Q08426 [extracellular] + 1.5288e-07 prot_Q15067 [extracellular] + 1.5288e-07 prot_P09110 [extracellular] + 1.5288e-07 prot_P51659 [extracellular] → acetyl-CoA [peroxisome] + eicosanoyl-CoA [peroxisome] + H+ [peroxisome] + H2O2 [peroxisome] + NADH [peroxisome]. Fatty Acid Beta Oxidation (C22->C20), Peroxisomal (No1), encoded by ACAA1 and EHHADH and HSD17B4 and ACOX1.
- 1.5288e-07 prot_Q08426 [extracellular] + 1.5288e-07 prot_Q15067 [extracellular] + 1.5288e-07 prot_P09110 [extracellular] + pmet_FAOXC260240x [peroxisome] → acetyl-CoA [peroxisome] + H+ [peroxisome] + H2O2 [peroxisome] + NADH [peroxisome] + tetracosanoyl-CoA [peroxisome]. Beta Oxidation of Long Chain Fatty Acid (No2), encoded by ACAA1 and EHHADH and ACOX1.
- cholesterol + PC-LD pool + 3.3102e-06 prot_P04180 → cholesterol-ester pool + 2-lysolecithin pool in the extracellular. Lecithin-Cholesterol Acyltransferase (No1), encoded by LCAT.
- 3 CoA [peroxisome] + 3 H2O [peroxisome] + 3 NAD+ [peroxisome] + 2 O2 [peroxisome] + Pristanoyl Coenzyme A [peroxisome] + 4.5863e-07 prot_O15254 [extracellular] + 4.5863e-07 prot_Q08426 [extracellular] + 4.5863e-07 prot_P09110 [extracellular] + 4.5863e-07 prot_P51659 [extracellular] → acetyl-CoA [peroxisome] + 5 H+ [peroxisome] + 2 H2O2 [peroxisome] + 3 NADH [peroxisome] + 2 propanoyl-CoA [peroxisome] + 4,8-Dimethylnonanoyl Coenzyme A [peroxisome]. Peroxisomal Lumped Long Chain Fatty Acid Oxidation (No1), encoded by ACAA1 and ACOX3 and EHHADH and HSD17B4.
- H2O [peroxisome] + Pristanoyl Coenzyme A [peroxisome] + 8.4175e-07 prot_P49753 [extracellular] → CoA [peroxisome] + H+ [peroxisome] + pristanic acid [peroxisome]. Peroxisomal Acyl Coenzyme A Thioesterase (No1), encoded by ACOT2.
- ATP + CoA + pristanic acid → pmet_RE3074X in the peroxisome. Long-Chain-Fatty-Acid- Coenzyme A Ligase (arm), encoded by ACSL4 or ACSL3 or ACSL1.
- 0.0095785 prot_O60488 [extracellular] + pmet_RE3074X [peroxisome] → (2S)-pristanoyl-CoA [peroxisome] + AMP [peroxisome] + PPi [peroxisome]. Long-Chain-Fatty-Acid- Coenzyme A Ligase (No1), encoded by ACSL4.
- (2S)-pristanoyl-CoA + AMP + PPi → pmet_RE3074X_REV in the peroxisome. Long-Chain-Fatty-Acid- Coenzyme A Ligase (reversible) (arm), encoded by ACSL4 or ACSL3 or ACSL1.
- 0.00023148 prot_O60488 [extracellular] + pmet_RE3074X_REV [peroxisome] → ATP [peroxisome] + CoA [peroxisome] + pristanic acid [peroxisome]. Long-Chain-Fatty-Acid- Coenzyme A Ligase (reversible) (No1), encoded by ACSL4.
- 0.00023148 prot_O95573 [extracellular] + pmet_RE3074X_REV [peroxisome] → ATP [peroxisome] + CoA [peroxisome] + pristanic acid [peroxisome]. Long-Chain-Fatty-Acid- Coenzyme A Ligase (reversible) (No2), encoded by ACSL3.
- 0.00023148 prot_P33121 [extracellular] + pmet_RE3074X_REV [peroxisome] → ATP [peroxisome] + CoA [peroxisome] + pristanic acid [peroxisome]. Long-Chain-Fatty-Acid- Coenzyme A Ligase (reversible) (No3), encoded by ACSL1.
- 0.0095785 prot_O95573 [extracellular] + pmet_RE3074X [peroxisome] → (2S)-pristanoyl-CoA [peroxisome] + AMP [peroxisome] + PPi [peroxisome]. Long-Chain-Fatty-Acid- Coenzyme A Ligase (No2), encoded by ACSL3.
- 0.0095785 prot_P33121 [extracellular] + pmet_RE3074X [peroxisome] → (2S)-pristanoyl-CoA [peroxisome] + AMP [peroxisome] + PPi [peroxisome]. Long-Chain-Fatty-Acid- Coenzyme A Ligase (No3), encoded by ACSL1.
- H2O [peroxisome] + phytanoyl-CoA [peroxisome] + 8.4175e-07 prot_P49753 [extracellular] → CoA [peroxisome] + H+ [peroxisome] + Phytanate [peroxisome]. Peroxisomal Acyl Coenzyme A Thioesterase (No1), encoded by ACOT2.
- ATP + CoA + palmitolate → pmet_r1251 in the endoplasmic reticulum. Long-Chain-Fatty-Acid---Coa Ligase (arm), encoded by ACSL4 or ACSL3 or ACSL1.
- 0.0095785 prot_O60488 [extracellular] + pmet_r1251 [endoplasmic reticulum] → AMP [endoplasmic reticulum] + PPi [endoplasmic reticulum] + (2E)-hexadecenoyl-CoA [endoplasmic reticulum]. Long-Chain-Fatty-Acid---Coa Ligase (No1), encoded by ACSL4.